KBase model GCF_000317675.1: Streptomycin biosynthesis
Organism: Cyanobacterium aponinum PCC 10605
6 reactions and 8 genes.
The model file names no subsystems; reactions are grouped by the subsystem or pathway that their identifiers have in BiGG, VMH, KEGG or MetaCyc, so a group may be only a fragment of its pathway.

reaction | equation | compartment | EC | gene rule | PMID
dTTP:alpha-D-glucose-1-phosphate thymidylyltransferase | Glucose-1-phosphate + TTP <=> PPi + dTDPglucose | cytosol | 2.7.7.24 | CYAN10605_RS08915 | -
dTDPglucose 4,6-hydro-lyase | dTDPglucose => H2O + dTDP-4-oxo-6-deoxy-D-glucose | cytosol | 4.2.1.46 | CYAN10605_RS16345 and CYAN10605_RS05705 | -
dTDP-4-dehydro-6-deoxy-D-glucose 3,5-epimerase | dTDP-4-oxo-6-deoxy-D-glucose <=> dTDP-4-oxo-L-rhamnose | cytosol | 5.1.3.13 | CYAN10605_RS08950 | -
dTDP-6-deoxy-L-mannose:NADP+ 4-oxidoreductase | NADP + dTDP-rhamnose <=> NADPH + H+ + dTDP-4-oxo-L-rhamnose | cytosol | 1.1.1.133 | CYAN10605_RS04780 | -
1D-myo-Inositol 3-phosphate phosphohydrolase | H2O + Inositol 3-phosphate => Phosphate + L-Inositol | cytosol | 3.1.3.25 | CYAN10605_RS02425 | -
ATP:D-glucose 6-phosphotransferase | ATP + D-Glucose <=> ADP + H+ + D-glucose-6-phosphate | cytosol | 2.7.1.1, 2.7.1.2 | CYAN10605_RS07930 and CYAN10605_RS14155 | -